output_orthofinder_from_ec042 (PaulineGHG/aucomana): 1,3-propanediol biosynthesis (engineered)
Organism: an organism or community that the file does not name
5 reactions and 7 genes.

1. Glucokinase (GLUCOKIN-RXN)
   D-glucopyranose + ATP → D-glucopyranose 6-phosphate + ADP + H+  (cytosol)
   Genes: EcHS_A2525

2. glucose-6-phosphate isomerase (PGLUCISOM-RXN)
   D-glucopyranose 6-phosphate ⇌ β-D-fructofuranose 6-phosphate  (cytosol)
   Genes: EcHS_A4264

3. 6-phosphofructokinase isozyme 1 (6PFRUCTPHOS-RXN)
   ATP + β-D-fructofuranose 6-phosphate → H+ + ADP + β-D-fructose 1,6-bisphosphate  (cytosol)
   Genes: (EcHS_A4146) or (EcHS_A1804)

4. fructose-bisphosphate aldolase class 2 (F16ALDOLASE-RXN)
   β-D-fructose 1,6-bisphosphate ⇌ glycerone phosphate + D-glyceraldehyde 3-phosphate  (cytosol)
   Genes: (EcHS_A3083) or (EcHS_A2233)

5. glycerol-3-phosphate dehydrogenase (1.1.1.8-RXN)
   glycerone phosphate + NADH + H+ → sn-glycerol 3-phosphate + NAD+  (cytosol)
   Genes: EcHS_A3820